# Taurine and hypotaurine metabolism - Saccharolobus sp. E5-1-F
KEGG pathway sule00430
Organism: Saccharolobus sp. E5-1-F (Prokaryotes > Archaea > Thermoproteota > Saccharolobus)
Genes are placed on KEGG's reference pathway by orthology. The organism may not use every step.
Class: Metabolism > Metabolism of other amino acids

Reactions
- 2-Oxoglutarate + Taurine => L-Glutamate + Sulfoacetaldehyde. Taurine + 2-Oxoglutarate <=> Sulfoacetaldehyde + L-Glutamate (R01684, EC 2.6.1.55). Catalysed by taurine---2-oxoglutarate transaminase: GFS03_00490.
- Taurine => 5-L-Glutamyl-taurine. (5-L-Glutamyl)-peptide + Taurine <=> Peptide + 5-L-Glutamyl-taurine (R01687, EC 2.3.2.2). Catalysed by gamma-glutamyltranspeptidase / glutathione hydrolase: GFS03_11680.
